One subsystem of 198214.7 (emmamglass/ProbioticsAndWomensHealth), a genome-scale metabolic model of Shigella flexneri 2a str. 301: 23 reactions and 33 genes.
The model file names no subsystems; reactions are grouped by the subsystem or pathway that their identifiers have in BiGG, VMH, KEGG or MetaCyc, so a group may be only a fragment of its pathway.
Identifiers like mdx:BTO20_16995 are KEGG genes, often of other species, which seem to stand in for this genome's matching genes.

1. L-Arogenate hydro-lyase (decarboxylating), EC 4.2.1.51, 4.2.1.91
   Pretyrosine + H+ -> L-Phenylalanine + H2O + CO2  (cytosol)
   Genes: mdx:BTO20_16995 or vfi:VF_1270 or nen:NCHU2750_06930 or cvi:CV_0224 or eco:b2599 or paeg:AI22_25960 or bbay:A4V04_08065 or rhz:RHPLAN_60260 or bra:BRADO3810

2. Dahpsyn-Rxn.N, EC 2.5.1.54, 4.1.2.15
   H2O + Phosphoenolpyruvate + D-Erythrose4-phosphate -> DAHP + Phosphate  (cytosol)
   Genes: sfl:SF0550 or sfl:SF2661 or sfl:SF1526

3. 3-Dehydroquinate-Synthase-Rxn.D, EC 4.2.3.4
   DAHP -> 5-Dehydroquinate + Phosphate  (cytosol)
   Genes: sfl:SF3407

4. 3-DEHYDROQUINATE-DEHYDRATASE-RXN, EC 4.2.1.10
   5-Dehydroquinate <-> H2O + 3-Dehydroshikimate  (cytosol)
   Genes: sfl:SF1723

5. Shikimate 5-Dehydrogenase, EC 1.1.1.25, 1.1.1.282
   NADP + Shikimate <-> 3-Dehydroshikimate + NADPH + H+  (cytosol)
   Genes: ptp:RCA23_c30470 or sfl:SF1722 or sfl:SF3313

6. shikimate:NAD+ 3-oxidoreductase, EC 1.1.1.-, 1.1.1.282
   NAD + Shikimate <-> NADH + H+ + 3-Dehydroshikimate  (cytosol)
   Genes: sfl:SF1722

7. L-quinate:NADP+ 3-oxidoreductase, EC 1.1.1.282
   Quinate + NADP <-> NADPH + H+ + 5-Dehydroquinate  (cytosol)
   Genes: sfl:SF1722

8. L-Quinate:Nad+ 3-Oxidoreductase, EC 1.1.1.24, 1.1.1.282
   Quinate + NAD <-> 5-Dehydroquinate + NADH + H+  (cytosol)
   Genes: sfl:SF1722

9. 2-amino-3,7-dideoxy-D-threo-hept-6-ulosonate synthase, EC 2.2.1.-, 2.2.1.10, 4.1.2.-
   6-deoxy-5-ketofructose 1-phosphate + L-Aspartate4-semialdehyde <-> Hydroxypyruvaldehyde phosphate + 2-Amino-3,7-dideoxy-D-threo-hept-6-ulosonic acid  (cytosol)
   Genes: dov:DSCO28_33870

10. ATP:shikimate 3-phosphotransferase, EC 2.7.1.71
   Shikimate + ATP <-> ADP + H+ + 3-phosphoshikimate  (cytosol)
   Genes: sfn:SFy_0406 or eco:b3390

11. 3-Phosphoshikimate 1-Carboxyvinyltransferase, EC 2.5.1.19
   3-phosphoshikimate + Phosphoenolpyruvate -> 5-O--1-Carboxyvinyl-3-phosphoshikimate + Phosphate  (cytosol)
   Genes: sfl:SF0903

12. Chorismate Synthase, EC 4.2.3.5
   5-O--1-Carboxyvinyl-3-phosphoshikimate -> Phosphate + Chorismate  (cytosol)
   Genes: clap:NCTC11466_01257 or brv:CFK39_00005 or sfl:SF2405

13. Chorismate Mutase, EC 5.4.99.5
   Chorismate -> Prephenate  (cytosol)
   Genes: sfl:SF2660 or eco:b2599

14. Prephenate Dehydratase, EC 4.2.1.51, 4.2.1.91
   Prephenate + H+ -> Phenylpyruvate + H2O + CO2  (cytosol)
   Genes: mdx:BTO20_16995 or vfi:VF_1270 or nen:NCHU2750_06930 or cvi:CV_0224 or eco:b2599 or paeg:AI22_25960 or bbay:A4V04_08065 or rhz:RHPLAN_60260 or bra:BRADO3810

15. Prephenate Dehydrogenase, EC 1.3.1.12
   NAD + Prephenate -> NADH + CO2 + p-hydroxyphenylpyruvate  (cytosol)
   Genes: sfl:SF2660

16. L-arogenate:2-oxoglutarate aminotransferase, EC 2.6.1.57, 2.6.1.78
   Oxaloacetate + Pretyrosine <-> L-Aspartate + Prephenate  (cytosol)
   Genes: sfl:SF4151

17. ANS, EC 4.1.3.27
   L-Glutamine + Chorismate -> Pyruvate + L-Glutamate + H+ + Anthranilate  (cytosol)
   Genes: sfl:SF1267 or sfl:SF1266

18. ANPRT, EC 2.4.2.18
   Anthranilate + PRPP -> N-5-phosphoribosyl-anthranilate + PPi + H+  (cytosol)
   Genes: reh:H16_A0356 or daa:AKL17_1428 or sfl:SF1266

19. Pra Isomerase, EC 5.3.1.24
   N-5-phosphoribosyl-anthranilate <-> 1-(2-carboxyphenylamino)-1-deoxyribulose 5-phosphate  (cytosol)
   Genes: sfl:SF1265

20. 1-(2-Carboxyphenylamino)-1-deoxy-D-ribulose-5-phosphate, EC 4.1.1.48
   1-(2-carboxyphenylamino)-1-deoxyribulose 5-phosphate + H+ -> Indoleglycerol phosphate + H2O + CO2  (cytosol)
   Genes: sfl:SF1265

21. (1S,2R)-1-C-(Indol-3-Yl)Glycerol 3-Phosphate D-Glyceraldehyde-3-Phosphate-Lyase, EC 4.1.2.8, 4.2.1.20
   Indoleglycerol phosphate <-> Glyceraldehyde3-phosphate + indol  (cytosol)
   Genes: eco:b1261 or eco:b1260

22. L-Serine hydro-lyase (adding indoleglycerol-phosphate), EC 4.2.1.122, 4.2.1.20
   L-Serine + indol -> H2O + L-Tryptophan  (cytosol)
   Genes: eco:b1261 or eco:b1260

23. Chorismate Pyruvate-Lyase (Amino-Accepting; Anthranilate-Forming), EC 4.1.3.27
   NH3 + Chorismate -> H2O + Pyruvate + H+ + Anthranilate  (cytosol)
   Genes: sfl:SF1267 or sfl:SF1266

Subsystem: Phenylalanine, tyrosine and tryptophan biosynthesis